One subsystem of Path2Models BMID000000141578, a genome-scale metabolic model of Anaeromyxobacter dehalogenans (strain 2CP-C): 2 reactions and 1 gene.
The model assigns no subsystems; reactions are grouped by the KEGG pathway of their KEGG reaction, so a group may be only a fragment of its pathway. Arrows are two-way because the pipeline did not curate directions.

1. 1-hydroxymethylnaphthalene:NAD+ oxidoreductase, EC 1.1.1.1
   H(+) + NADH(2-) + 1-naphthaldehyde ⇌ (1-naphthyl)methanol + NAD(+)  (intracellular)
   Genes: Adeh_1418

2. (2-naphthyl)methanol:NAD+ oxidoreductase, EC 1.1.1.1, 1.1.1.90
   H(+) + NADH(2-) + 2-naphthaldehyde ⇌ (2-naphthyl)methanol + NAD(+)  (intracellular)
   Genes: Adeh_1418

Subsystem: Naphthalene degradation